A KEGG organism pathway
Organism: Chryseobacterium sp. C-71 (Prokaryotes > Bacteria > Bacteroidota > Chryseobacterium)
Projected from a reference pathway through KEGG orthologs, so not all of it need apply to this organism.

## Reactions
* Trinitrotoluene => 4-Hydroxylamino-2,6-dinitrotoluene. Trinitrotoluene + 2 NADPH + 2 H+ <=> 4-Hydroxylamino-2,6-dinitrotoluene + 2 NADP+ + H2O (R08014, EC 1.-.-.-). Catalysed by N-ethylmaleimide reductase: LNP04_03430.
* Trinitrotoluene => 4-Hydroxylamino-2,6-dinitrotoluene. Trinitrotoluene + 2 NADH + 2 H+ <=> 4-Hydroxylamino-2,6-dinitrotoluene + 2 NAD+ + H2O (R08017, EC 1.-.-.-). Catalysed by N-ethylmaleimide reductase: LNP04_03430.
* Trinitrotoluene => 2-Hydroxylamino-4,6-dinitrotoluene. Trinitrotoluene + 2 NADH + 2 H+ <=> 2-Hydroxylamino-4,6-dinitrotoluene + 2 NAD+ + H2O (R08042, EC 1.-.-.-). Catalysed by N-ethylmaleimide reductase: LNP04_03430.

Name of this pathway: Nitrotoluene degradation - Chryseobacterium sp. C-71
KEGG pathway ctur00633
Class: Metabolism > Xenobiotics biodegradation and metabolism
